Pantothenate and CoA biosynthesis in Nocardia farcinica
Subsystem of KBase model GCF_001182745.1, a genome-scale metabolic model of Nocardia farcinica. It holds 11 reactions and 12 genes.
The model file names no subsystems; reactions are grouped by the subsystem or pathway that their identifiers have in BiGG, VMH, KEGG or MetaCyc, so a group may be only a fragment of its pathway.

- CoA + apo-ACP <=> Adenosine 3-5-bisphosphate + ACP in the cytosol. CoA:apo-[acyl-carrier-protein] pantetheinephosphotransferase (EC 2.7.8.-, 2.7.8.7), encoded by AMO33_RS13960. KEGG R01625.
- ATP + PAN <=> ADP + H+ + 4-phosphopantothenate in the cytosol. ATP:pantothenate 4'-phosphotransferase (EC 2.7.1.33), encoded by AMO33_RS18655 or AMO33_RS24750. KEGG R03018.
- CTP + L-Cysteine + 4-phosphopantothenate => PPi + CMP + 2 H+ + (R)-4'-Phosphopantothenoyl-L-cysteine in the cytosol. (R)-4'-Phosphopantothenate:L-cysteine ligase (EC 6.3.2.5), encoded by AMO33_RS02100. KEGG R04231.
- H+ + (R)-4'-Phosphopantothenoyl-L-cysteine => CO2 + Phosphopantetheine in the cytosol. N-[(R)-4'-Phosphopantothenoyl]-L-cysteine carboxy-lyase (EC 4.1.1.36), encoded by AMO33_RS02100. KEGG R03269.
- ATP + Phosphopantetheine <=> PPi + Dephospho-CoA in the cytosol. ATP:pantetheine-4'-phosphate adenylyltransferase (EC 2.7.7.3), encoded by AMO33_RS27805. KEGG R03035.
- ATP + Dephospho-CoA => ADP + CoA + H+ in the cytosol. ATP:dephospho-CoA 3'-phosphotransferase (EC 2.7.1.24), encoded by AMO33_RS10805. KEGG R00130.
- ATP + L-Cysteine + 4-phosphopantothenate => PPi + AMP + 2 H+ + (R)-4'-Phosphopantothenoyl-L-cysteine in the cytosol. (R)-4'-Phosphopantothenate:L-cysteine ligase (EC 6.3.2.5, 6.3.2.51), encoded by AMO33_RS02100. KEGG R04230.
- NADP + Pantoate <=> NADPH + H+ + 2-Dehydropantoate in the cytosol. (R)-Pantoate:NADP+ 2-oxidoreductase (EC 1.1.1.169), encoded by AMO33_RS27590 or AMO33_RS04405. KEGG R02472.
- H2O + 3-Methyl-2-oxobutanoate + 5-10-Methylenetetrahydrofolate <=> Tetrahydrofolate + 2-Dehydropantoate in the cytosol. 5,10-Methylenetetrahydrofolate:3-methyl-2-oxobutanoate hydroxymethyltransferase (EC 2.1.2.11), encoded by AMO33_RS12245. KEGG R01226.
- NADPH + H+ + ALCTT <=> NADP + 2,3-Dihydroxy-isovalerate in the cytosol. 2,3-Dihydroxy-3-methylbutanoate:NADP+ oxidoreductase (isomerizing) (EC 1.1.1.86), encoded by AMO33_RS27590. KEGG R03051.
- 2,3-Dihydroxy-isovalerate => H2O + 3-Methyl-2-oxobutanoate in the cytosol. 2,3-Dihydroxy-3-methylbutanoate hydro-lyase (EC 4.2.1.9), encoded by AMO33_RS27570 and AMO33_RS14380 and AMO33_RS08365. KEGG R01209.

Genes: AMO33_RS02100, AMO33_RS27570, AMO33_RS14380, AMO33_RS08365, AMO33_RS10805, AMO33_RS27805, AMO33_RS13960, AMO33_RS18655, AMO33_RS24750, AMO33_RS27590, AMO33_RS04405, AMO33_RS12245